Fatty acid oxidation in Helicobacter pylori Shi169
Subsystem of AGORA2 Helicobacter pylori Shi169, a genome-scale metabolic model of Helicobacter pylori Shi169, version 2.01. It holds 10 reactions and 7 genes.
Reactions are grouped by the subsystem they have in other AGORA2 strains.

1. acetyl-CoA C-acyltransferase (butanoyl-CoA) (r) (ACACT2r), EC 2.3.1.16
   Acetyl-CoA + Butanoyl-CoA <-> 3-Oxohexanoyl-CoA + CoA  (cytoplasm)
   Genes: HPSH169_RS03445 or HPSH169_RS03445 or WP_001006896.1

2. acetyl-CoA C-acyltransferase (hexanoyl-CoA) (r) (ACACT3r), EC 2.3.1.16
   Acetyl-CoA + Hexanoyl-CoA (n-C6:0CoA) <-> 3-Oxooctanoyl-CoA + CoA  (cytoplasm)
   Genes: HPSH169_RS03445

3. acetyl-CoA C-acyltransferase (octanoyl-CoA) (r) (ACACT4r), EC 2.3.1.16
   Acetyl-CoA + Octanoyl-CoA (n-C8:0CoA) <-> 3-Oxodecanoyl-CoA + CoA  (cytoplasm)
   Genes: HPSH169_RS03445

4. acetyl-CoA C-acyltransferase (decanoyl-CoA) (r) (ACACT5r), EC 2.3.1.16
   Acetyl-CoA + Decanoyl-CoA (n-C10:0CoA) <-> 3-Oxododecanoyl-CoA + CoA  (cytoplasm)
   Genes: HPSH169_RS03445

5. acetyl-CoA C-acyltransferase (dodecanoyl-CoA) (r) (ACACT6r), EC 2.3.1.16
   Acetyl-CoA + Dodecanoyl-CoA (n-C12:0CoA) <-> 3-Oxotetradecanoyl-CoA + CoA  (cytoplasm)
   Genes: HPSH169_RS03445

6. acetyl-CoA C-acyltransferase (tetradecanoyl-CoA) (r) (ACACT7r), EC 2.3.1.16
   Acetyl-CoA + Tetradecanoyl-CoA (n-C14:0CoA) <-> 3-oxopalmitoyl-CoA(4-) + CoA  (cytoplasm)
   Genes: HPSH169_RS03445

7. O-Acylcarnitine acylhydrolase (ACAH)
   H2O + O-Acylcarnitine <-> R total + L-Carnitine + H+  (cytoplasm)
   Genes: WP_000542173.1

8. Fatty-Acyl-Acp Hydrolase (FA120ACPH), EC 3.1.2.14
   Dodecanoyl-ACP (n-C12:0ACP) + H2O <-> acyl carrier protein + laurate + H+  (cytoplasm)

9. Acetyl Coenzyme A Acp Transacylase (ACOATA), EC 2.3.1.38
   acyl carrier protein + Acetyl-CoA <-> Acetyl-ACP + CoA  (cytoplasm)
   Genes: HPSH169_RS00975 and HPSH169_RS02795

10. Palmitoyl-CoA:retinol O-acyltransferase (PCOAAT)
   O2 + Palmitoyl-CoA (n-C16:0CoA) + All-trans-Retinol -> Retinyl Palmitate + CoA + H2O  (cytoplasm)
   Genes: WP_001161794.1 or HPSH169_RS04480

Genes: HPSH169_RS03445, WP_001006896.1, WP_000542173.1, HPSH169_RS00975, HPSH169_RS02795, WP_001161794.1, HPSH169_RS04480